One subsystem of AGORA2 Pediococcus acidilactici D3, a genome-scale metabolic model of Pediococcus acidilactici D3, version 2.01: 23 reactions and 14 genes.
Reactions are grouped by the subsystem they have in other AGORA2 strains.

reaction | equation | compartment | EC | gene rule | PMID
Carbamoyl-Phosphate Synthase (Glutamine-Hydrolysing) | 2 ATP + L-glutamine + Water + Bicarbonate -> 2 ADP + Carbamoyl phosphate + L-glutamate + 2 proton + hydrogenphosphate | cytoplasm | 6.3.5.5 | PAD3_RS02075 and PAD3_RS02070 | -
aspartate carbamoyltransferase | L-aspartate + Carbamoyl phosphate -> N-Carbamoyl-L-aspartate + proton + hydrogenphosphate | cytoplasm | 2.1.3.2 | PAD3_RS08585 | -
Dihydroorotase | (S)-dihydroorotate + Water <-> N-Carbamoyl-L-aspartate + proton | cytoplasm | 3.5.2.3 | PAD3_RS08580 | -
CTP Synthase (Glutamine) | ATP + L-glutamine + Water + UTP -> ADP + CTP + L-glutamate + 2 proton + hydrogenphosphate | cytoplasm | 6.3.4.2 | PAD3_RS07090 | -
dihydoorotic acid dehydrogenase (quinone8) | (S)-dihydroorotate + Ubiquinone-8 -> Orotate + Ubiquinol-8 | cytoplasm | 1.3.5.2 | unknown gene and PAD3_RS08565 | -
Orotidine-5-phosphate pyrophosphate phosphoribosyltransferase | Orotate + 5-Phospho-alpha-D-ribose 1-diphosphate -> Orotidine 5-phosphate + Diphosphate | cytoplasm | 2.4.2.10 | PAD3_RS08590 | -
Orotidine-5-Phosphate Decarboxylase | proton + Orotidine 5-phosphate -> Carbon dioxide + UMP | cytoplasm | 4.1.1.23 | PAD3_RS05235 | -
dihydroorotic acid (menaquinone-8) | (S)-dihydroorotate + Menaquinone 8 -> Menaquinol 8 + Orotate | cytoplasm | 1.3.5.2 | PAD3_RS08565 and unknown gene | -
Uridine Kinase (ATP:Uridine) | ATP + Uridine -> ADP + proton + UMP | cytoplasm | 2.7.1.213, 2.7.1.48 | PAD3_RS01315 | -
cytidine kinase (dCTP:Cytidine) | Cytidine + dCTP -> CMP + dCDP + proton | cytoplasm | 2.7.1.48 | PAD3_RS01315 | -
cytidine kinase (dUTP:Cytidine) | Cytidine + dUTP -> CMP + dUDP + proton | cytoplasm | 2.7.1.48 | PAD3_RS01315 | -
cytidine kinase (dATP:Cytidine) | Cytidine + dATP -> CMP + dADP + proton | cytoplasm | 2.7.1.48 | PAD3_RS01315 | -
cytidine kinase (dGTP:Cytidine) | Cytidine + dGTP -> CMP + dGDP + proton | cytoplasm | 2.7.1.48 | PAD3_RS01315 | -
cytidine kinase (dTTP:Cytidine) | Cytidine + dTTP -> CMP + dTDP + proton | cytoplasm | 2.7.1.48 | PAD3_RS01315 | -
uridine kinase (GTP:Uridine) | GTP + Uridine -> GDP + proton + UMP | cytoplasm | 2.7.1.48 | PAD3_RS01315 | -
uridine kinase (ITP:Uridine) | ITP(3-) + Uridine -> proton + IDP(3-) + UMP | cytoplasm | 2.7.1.48 | PAD3_RS01315 | -
uridine kinase (UTP:Uridine) | Uridine + UTP -> proton + UDP + UMP | cytoplasm | 2.7.1.48 | PAD3_RS01315 | -
uridine kinase (dCTP:Uridine) | dCTP + Uridine -> dCDP + proton + UMP | cytoplasm | 2.7.1.48 | PAD3_RS01315 | -
uridine kinase (dUTP:Uridine) | dUTP + Uridine -> dUDP + proton + UMP | cytoplasm | 2.7.1.48 | PAD3_RS01315 | -
uridine kinase (dATP:Uridine) | dATP + Uridine -> dADP + proton + UMP | cytoplasm | 2.7.1.48 | PAD3_RS01315 | -
uridine kinase (dGTP:Uridine) | dGTP + Uridine -> dGDP + proton + UMP | cytoplasm | 2.7.1.48 | PAD3_RS01315 | -
uridine kinase (dTTP:Uridine) | dTTP + Uridine -> dTDP + proton + UMP | cytoplasm | 2.7.1.48 | PAD3_RS01315 | -
yUMP synthetase | alpha-D-Ribose 5-phosphate + uracil <-> Water + Pseudouridine 5-phosphate | cytoplasm | 4.2.1.70 | (PAD3_RS06730 and PAD3_RS01855) or (unknown gene and PAD3_RS02060 and PAD3_RS07360 and unknown gene and PAD3_RS02465 and unknown gene) | -

Subsystem: Pyrimidine synthesis